# Valine, leucine and isoleucine degradation - Microbulbifer sp. GL-2
KEGG pathway micz00280
Organism: Microbulbifer sp. GL-2 (Prokaryotes > Bacteria > other Gammaproteobacteria > Microbulbifer)
Projected from a reference pathway through KEGG orthologs, so not all of it need apply to this organism.
Class: Metabolism > Amino acid metabolism

Leucine degradation, leucine => acetoacetate + acetyl-CoA (module M00036, complete in this genome):
1. L-Leucine <=> 4-Methyl-2-oxopentanoate. L-Leucine + 2-Oxoglutarate <=> 4-Methyl-2-oxopentanoate + L-Glutamate (R01090, EC 2.6.1.42). Catalysed by branched-chain amino acid aminotransferase: ilvE_1 (GL2_06940), ilvE_2 (GL2_17720).
2. 4-Methyl-2-oxopentanoate + Enzyme N6-(lipoyl)lysine => [Dihydrolipoyllysine-residue (2-methylpropanoyl)transferase] S-(3-methylbutanoyl)dihydrolipoyllysine. 4-Methyl-2-oxopentanoate + Thiamin diphosphate <=> 3-Methyl-1-hydroxybutyl-ThPP + CO2 (R07601, EC 1.2.4.4). Catalysed by 2-oxoisovalerate dehydrogenase E1 component subunit alpha: GL2_14040; 2-oxoisovalerate dehydrogenase E1 component subunit beta: GL2_14050. Then: 3-Methyl-1-hydroxybutyl-ThPP + Enzyme N6-(lipoyl)lysine <=> [Dihydrolipoyllysine-residue (2-methylpropanoyl)transferase] S-(3-methylbutanoyl)dihydrolipoyllysine + Thiamin diphosphate (R07602, EC 1.2.4.4). Catalysed by 2-oxoisovalerate dehydrogenase E1 component subunit alpha: GL2_14040; 2-oxoisovalerate dehydrogenase E1 component subunit beta: GL2_14050.
3. [Dihydrolipoyllysine-residue (2-methylpropanoyl)transferase] S-(3-methylbutanoyl)dihydrolipoyllysine => 3-Methylbutanoyl-CoA + Enzyme N6-(dihydrolipoyl)lysine. 3-Methylbutanoyl-CoA + Enzyme N6-(dihydrolipoyl)lysine <=> CoA + [Dihydrolipoyllysine-residue (2-methylpropanoyl)transferase] S-(3-methylbutanoyl)dihydrolipoyllysine (R04097, EC 2.3.1.168). Catalysed by 2-oxoisovalerate dehydrogenase E2 component (dihydrolipoyl transacylase): GL2_14060.
4. Enzyme N6-(dihydrolipoyl)lysine => Enzyme N6-(lipoyl)lysine. Enzyme N6-(dihydrolipoyl)lysine + NAD+ <=> Enzyme N6-(lipoyl)lysine + NADH + H+ (R07618, EC 1.8.1.4). Catalysed by dihydrolipoyl dehydrogenase: lpdG (GL2_24390).
5. From the product of step 3: 3-Methylbutanoyl-CoA => 3-Methylcrotonyl-CoA. 3-Methylbutanoyl-CoA + FAD <=> 3-Methylcrotonyl-CoA + FADH2 (R04095, EC 1.3.8.4, 1.3.8.7). Catalysed by acyl-CoA dehydrogenase: GL2_25300, GL2_31510, GL2_32290; isovaleryl-CoA dehydrogenase: liuA (GL2_10120).
6. 3-Methylcrotonyl-CoA => 3-Methylglutaconyl-CoA. ATP + 3-Methylcrotonyl-CoA + HCO3- <=> ADP + Orthophosphate + 3-Methylglutaconyl-CoA (R04138, EC 6.4.1.4). Catalysed by 3-methylcrotonyl-CoA carboxylase alpha subunit: liuD (GL2_10090); 3-methylcrotonyl-CoA carboxylase beta subunit: mccB (GL2_10110).
7. 3-Methylglutaconyl-CoA <=> (S)-3-Hydroxy-3-methylglutaryl-CoA. (S)-3-Hydroxy-3-methylglutaryl-CoA <=> 3-Methylglutaconyl-CoA + H2O (R02085, EC 4.2.1.18). Catalysed by methylglutaconyl-CoA hydratase: GL2_10100.
8. (S)-3-Hydroxy-3-methylglutaryl-CoA => Acetoacetate. (S)-3-Hydroxy-3-methylglutaryl-CoA <=> Acetyl-CoA + Acetoacetate (R01360, EC 4.1.3.4). Catalysed by hydroxymethylglutaryl-CoA lyase: liuE (GL2_10080).

Further reactions:
* L-Leucine <=> 4-Methyl-2-oxopentanoate. L-Leucine + H2O + NAD+ <=> 4-Methyl-2-oxopentanoate + Ammonia + NADH + H+ (R01088, EC 1.4.1.9). Catalysed by leucine dehydrogenase: ldh (GL2_43150).
* 3-Methyl-2-oxobutanoic acid + Thiamin diphosphate => 2-Methyl-1-hydroxypropyl-ThPP. 3-Methyl-2-oxobutanoic acid + Thiamin diphosphate <=> 2-Methyl-1-hydroxypropyl-ThPP + CO2 (R07599, EC 1.2.4.4). Catalysed by 2-oxoisovalerate dehydrogenase E1 component subunit alpha: GL2_14040; 2-oxoisovalerate dehydrogenase E1 component subunit beta: GL2_14050.
* 2-Methyl-1-hydroxypropyl-ThPP + Enzyme N6-(lipoyl)lysine <=> [Dihydrolipoyllysine-residue (2-methylpropanoyl)transferase] S-(2-methylpropanoyl)dihydrolipoyllysine + Thiamin diphosphate (R07600, EC 1.2.4.4). Catalysed by 2-oxoisovalerate dehydrogenase E1 component subunit alpha: GL2_14040; 2-oxoisovalerate dehydrogenase E1 component subunit beta: GL2_14050.
* (S)-3-Methyl-2-oxopentanoic acid + Thiamin diphosphate => 2-Methyl-1-hydroxybutyl-ThPP. (S)-3-Methyl-2-oxopentanoic acid + Thiamin diphosphate <=> 2-Methyl-1-hydroxybutyl-ThPP + CO2 (R07603, EC 1.2.4.4). Catalysed by 2-oxoisovalerate dehydrogenase E1 component subunit alpha: GL2_14040; 2-oxoisovalerate dehydrogenase E1 component subunit beta: GL2_14050.
* Enzyme N6-(lipoyl)lysine + 2-Methyl-1-hydroxybutyl-ThPP => [Dihydrolipoyllysine-residue (2-methylpropanoyl)transferase] S-(2-methylbutanoyl)dihydrolipoyllysine + Thiamin diphosphate. 2-Methyl-1-hydroxybutyl-ThPP + Enzyme N6-(lipoyl)lysine <=> [Dihydrolipoyllysine-residue (2-methylpropanoyl)transferase] S-(2-methylbutanoyl)dihydrolipoyllysine + Thiamin diphosphate (R07604, EC 1.2.4.4). Catalysed by 2-oxoisovalerate dehydrogenase E1 component subunit alpha: GL2_14040; 2-oxoisovalerate dehydrogenase E1 component subunit beta: GL2_14050.
* [Dihydrolipoyllysine-residue (2-methylpropanoyl)transferase] S-(2-methylbutanoyl)dihydrolipoyllysine => (S)-2-Methylbutanoyl-CoA + Enzyme N6-(dihydrolipoyl)lysine. (S)-2-Methylbutanoyl-CoA + Enzyme N6-(dihydrolipoyl)lysine <=> CoA + [Dihydrolipoyllysine-residue (2-methylpropanoyl)transferase] S-(2-methylbutanoyl)dihydrolipoyllysine (R03174, EC 2.3.1.168). Catalysed by 2-oxoisovalerate dehydrogenase E2 component (dihydrolipoyl transacylase): GL2_14060.
* (S)-2-Methylbutanoyl-CoA => 2-Methylbut-2-enoyl-CoA. (S)-2-Methylbutanoyl-CoA + Acceptor <=> 2-Methylbut-2-enoyl-CoA + Reduced acceptor (R03172, EC 1.3.8.7). Catalysed by acyl-CoA dehydrogenase: GL2_25300, GL2_31510, GL2_32290.
* 2-Methylbut-2-enoyl-CoA => (2S,3S)-3-Hydroxy-2-methylbutanoyl-CoA. (2S,3S)-3-Hydroxy-2-methylbutanoyl-CoA <=> 2-Methylbut-2-enoyl-CoA + H2O (R04204, EC 4.2.1.17). Catalysed by 3-hydroxyacyl-CoA dehydrogenase / enoyl-CoA hydratase / 3-hydroxybutyryl-CoA epimerase: GL2_17240; 3-hydroxyacyl-CoA dehydrogenase / enoyl-CoA hydratase / 3-hydroxybutyryl-CoA epimerase / enoyl-CoA isomerase: fadB (GL2_29290).
* (2S,3S)-3-Hydroxy-2-methylbutanoyl-CoA <=> 2-Methylacetoacetyl-CoA. (2S,3S)-3-Hydroxy-2-methylbutanoyl-CoA + NAD+ <=> 2-Methylacetoacetyl-CoA + NADH + H+ (R04203, EC 1.1.1.35). Catalysed by 3-hydroxyacyl-CoA dehydrogenase / enoyl-CoA hydratase / 3-hydroxybutyryl-CoA epimerase: GL2_17240; 3-hydroxyacyl-CoA dehydrogenase / enoyl-CoA hydratase / 3-hydroxybutyryl-CoA epimerase / enoyl-CoA isomerase: fadB.
* 2-Methylacetoacetyl-CoA => Propanoyl-CoA + Acetyl-CoA. Propanoyl-CoA + Acetyl-CoA <=> CoA + 2-Methylacetoacetyl-CoA (R00927, EC 2.3.1.16). Catalysed by acetyl-CoA acyltransferase: fadA (GL2_29300).
* Acetyl-CoA <=> Acetoacetyl-CoA. 2 Acetyl-CoA <=> CoA + Acetoacetyl-CoA (R00238, EC 2.3.1.16, 2.3.1.9). Catalysed by acetyl-CoA C-acetyltransferase: ivdA (GL2_23890), GL2_36570, GL2_17250; acetyl-CoA acyltransferase: fadA.
* [Dihydrolipoyllysine-residue (2-methylpropanoyl)transferase] S-(2-methylpropanoyl)dihydrolipoyllysine => 2-Methylpropanoyl-CoA + Enzyme N6-(dihydrolipoyl)lysine. 2-Methylpropanoyl-CoA + Enzyme N6-(dihydrolipoyl)lysine <=> CoA + [Dihydrolipoyllysine-residue (2-methylpropanoyl)transferase] S-(2-methylpropanoyl)dihydrolipoyllysine (R02662, EC 2.3.1.168). Catalysed by 2-oxoisovalerate dehydrogenase E2 component (dihydrolipoyl transacylase): GL2_14060.
* 2-Methylpropanoyl-CoA => 2-Methylprop-2-enoyl-CoA. 2-Methylpropanoyl-CoA + Acceptor <=> 2-Methylprop-2-enoyl-CoA + Reduced acceptor (R02661, EC 1.3.8.7). Catalysed by acyl-CoA dehydrogenase: GL2_25300, GL2_31510, GL2_32290.
* 2-Methylprop-2-enoyl-CoA => (S)-3-Hydroxyisobutyryl-CoA. 2-Methylprop-2-enoyl-CoA + H2O <=> (S)-3-Hydroxyisobutyryl-CoA (R04224, EC 4.2.1.17). Catalysed by 3-hydroxyacyl-CoA dehydrogenase / enoyl-CoA hydratase / 3-hydroxybutyryl-CoA epimerase: GL2_17240; 3-hydroxyacyl-CoA dehydrogenase / enoyl-CoA hydratase / 3-hydroxybutyryl-CoA epimerase / enoyl-CoA isomerase: fadB.
* (S)-3-Hydroxyisobutyrate <=> (S)-Methylmalonate semialdehyde. (S)-3-Hydroxyisobutyrate + NAD+ <=> (S)-Methylmalonate semialdehyde + NADH + H+ (R05066, EC 1.1.1.31). Catalysed by 3-hydroxyisobutyrate dehydrogenase: GL2_17980, mmsB (GL2_19270).
* (S)-Methylmalonate semialdehyde => Methylmalonate. (S)-Methylmalonate semialdehyde + NAD+ + H2O <=> Methylmalonate + NADH + H+ (R03869, EC 1.2.1.3). Catalysed by aldehyde dehydrogenase (NAD+): GL2_27840, aldH (GL2_02210), GL2_20380.
* 3-Methylcrotonyl-CoA <=> 3-Hydroxyisovaleryl-CoA. 3-Hydroxyisovaleryl-CoA <=> 3-Methylcrotonyl-CoA + H2O (R04137, EC 4.2.1.17). Catalysed by 3-hydroxyacyl-CoA dehydrogenase / enoyl-CoA hydratase / 3-hydroxybutyryl-CoA epimerase: GL2_17240; 3-hydroxyacyl-CoA dehydrogenase / enoyl-CoA hydratase / 3-hydroxybutyryl-CoA epimerase / enoyl-CoA isomerase: fadB.
* Acetoacetate => Acetoacetyl-CoA. ATP + Acetoacetate + CoA <=> AMP + Diphosphate + Acetoacetyl-CoA (R01357, EC 6.2.1.16). Catalysed by acetoacetyl-CoA synthetase: GL2_25880.
* L-Valine <=> 3-Methyl-2-oxobutanoic acid. L-Valine + 2-Oxoglutarate <=> 3-Methyl-2-oxobutanoic acid + L-Glutamate (R01214, EC 2.6.1.42). Catalysed by branched-chain amino acid aminotransferase: ilvE_1, ilvE_2.
* L-Valine <=> 3-Methyl-2-oxobutanoic acid. L-Valine + H2O + NAD+ <=> 3-Methyl-2-oxobutanoic acid + Ammonia + NADH + H+ (R01434, EC 1.4.1.9). Catalysed by leucine dehydrogenase: ldh.
* 2-Methyl-3-oxopropanoate => Propanoyl-CoA. 2-Methyl-3-oxopropanoate + CoA + NAD+ <=> Propanoyl-CoA + CO2 + NADH + H+ (R00922, EC 1.2.1.27). Catalysed by malonate-semialdehyde dehydrogenase (acetylating) / methylmalonate-semialdehyde dehydrogenase: GL2_28140, GL2_17990.
* L-Isoleucine <=> (S)-3-Methyl-2-oxopentanoic acid. L-Isoleucine + 2-Oxoglutarate <=> (S)-3-Methyl-2-oxopentanoic acid + L-Glutamate (R02199, EC 2.6.1.42). Catalysed by branched-chain amino acid aminotransferase: ilvE_1, ilvE_2.
* L-3-Aminoisobutanoate <=> (S)-Methylmalonate semialdehyde. L-Alanine + (S)-Methylmalonate semialdehyde <=> Pyruvate + L-3-Aminoisobutanoate (R04187, EC 2.6.1.18). Catalysed by beta-alanine--pyruvate transaminase: GL2_17050, GL2_17150.

Modules complete in this genome:
* Leucine degradation, leucine => acetoacetate + acetyl-CoA (M00036)
